One subsystem of Cecum.out.p_ctg.gfa.seq.fa.len.circular.fa.085 (ParkinsonLab/ChickenGIT_modeling), a genome-scale metabolic model of an organism or community that the file does not name: 17 reactions and 1 gene.

1. Ethanol:NAD+ oxidoreductase, EC 1.1.1.1
   NAD + Ethanol <-> H+ + NADH + Acetaldehyde  (cytosol)
   Genes: Cecum_out_p_ctg_gfa_seq_fa_len_circular__919852_918704
   KEGG R00754; MetaNetX MNXR95725

2. Glycerol:NAD+ oxidoreductase, EC 1.1.1.1
   NAD + Glycerol <-> H+ + NADH + D-Glyceraldehyde  (cytosol)
   Genes: Cecum_out_p_ctg_gfa_seq_fa_len_circular__919852_918704
   KEGG R01036; MetaNetX MNXR95709

3. Retinol:NAD+ oxidoreductase, EC 1.1.1.1
   NAD + Retinol <-> H+ + NADH + Retinal  (cytosol)
   Genes: Cecum_out_p_ctg_gfa_seq_fa_len_circular__919852_918704
   KEGG R02124; MetaNetX MNXR103439

4. Propane-1,3-diol:NAD+ 1-oxidoreductase, EC 1.1.1.202
   H+ + NADH + Propanal <-> NAD + Optal  (cytosol)
   Genes: Cecum_out_p_ctg_gfa_seq_fa_len_circular__919852_918704
   KEGG R02377; MetaNetX MNXR95727

5. Phenylethylalcohol:NAD+ oxidoreductase, EC 1.1.1.1
   NAD + 2-phenylethanol <-> H+ + NADH + alpha-Tolualdehyde  (cytosol)
   Genes: Cecum_out_p_ctg_gfa_seq_fa_len_circular__919852_918704
   KEGG R02611; MetaNetX MNXR95722

6. 4-Hydroxyphenylethanol:NAD+ oxidoreductase, EC 1.1.1.1
   NAD + Tyrosol <-> H+ + NADH + 4-Hydroxyphenylacetaldehyde  (cytosol)
   Genes: Cecum_out_p_ctg_gfa_seq_fa_len_circular__919852_918704
   KEGG R04304; MetaNetX MNXR108795

7. rxn03282, EC 1.1.1.1
   NAD + 5beta-Cholestane-3alpha,7alpha,26-triol <-> H+ + NADH + 3alpha,7alpha-Dihydroxy-5beta-cholestan-26-al  (cytosol)
   Genes: Cecum_out_p_ctg_gfa_seq_fa_len_circular__919852_918704
   KEGG R04805; MetaNetX MNXR109129

8. 3,4-Dihydroxyphenylethyleneglycol:NAD+ oxidoreductase, EC 1.1.1.1
   NAD + 3,4-Dihydroxyphenylethyleneglycol <-> H+ + NADH + 3,4-Dihydroxymandelaldehyde  (cytosol)
   Genes: Cecum_out_p_ctg_gfa_seq_fa_len_circular__919852_918704
   KEGG R04880; MetaNetX MNXR94833

9. 3-Methylbutanol:NAD(P) oxidoreductase, EC 1.1.1.1
   NAD + Isoamyl alcohol <-> H+ + NADH + 3-Methylbutanal  (cytosol)
   Genes: Cecum_out_p_ctg_gfa_seq_fa_len_circular__919852_918704
   MetaNetX MNXR95720

10. 1-hydroxymethylnaphthalene:NAD+ oxidoreductase, EC 1.1.1.1
   NAD + 1-Naphthalenemethanol <-> H+ + NADH + 1-Naphthaldehyde  (cytosol)
   Genes: Cecum_out_p_ctg_gfa_seq_fa_len_circular__919852_918704
   KEGG R06917; MetaNetX MNXR110642

11. (2-naphthyl)methanol:NAD+ oxidoreductase, EC 1.1.1.1
   NAD + (2-Naphthyl)methanol <-> H+ + NADH + 2-Naphthaldehyde  (cytosol)
   Genes: Cecum_out_p_ctg_gfa_seq_fa_len_circular__919852_918704
   KEGG R06927; MetaNetX MNXR110652

12. Trichloroethanol:NAD+ oxidoreductase, EC 1.1.1.1
   H+ + NADH + Chloral hydrate -> H2O + NAD + Trichloroethanol  (cytosol)
   Genes: Cecum_out_p_ctg_gfa_seq_fa_len_circular__919852_918704
   KEGG R07105; MetaNetX MNXR110813

13. alcophosphamide:NAD+ oxidoreductase, EC 1.1.1.1
   H+ + NADH + Aldophosphamide <-> NAD + Alcophosphamide  (cytosol)
   Genes: Cecum_out_p_ctg_gfa_seq_fa_len_circular__919852_918704
   KEGG R08281; MetaNetX MNXR111836

14. 2-phenyl-1,3-propanediol monocarbamate:NAD+ oxidoreductase, EC 1.1.1.1
   NAD + 2-Phenyl-1,3-propanediol monocarbamate <-> H+ + NADH + 3-Carbamoyl-2-phenylpropionaldehyde  (cytosol)
   Genes: Cecum_out_p_ctg_gfa_seq_fa_len_circular__919852_918704
   KEGG R08306; MetaNetX MNXR111858

15. 4-hydroxy-5-phenyltetrahydro-1,3-oxazin-2-one:NAD+ oxidoreductase, EC 1.1.1.1
   NAD + 4-Hydroxy-5-phenyltetrahydro-1,3-oxazin-2-one <-> H+ + NADH + 5-Phenyl-1,3-oxazinane-2,4-dione  (cytosol)
   Genes: Cecum_out_p_ctg_gfa_seq_fa_len_circular__919852_918704
   KEGG R08310; MetaNetX MNXR111862

16. trans-3-Chloro-2-propene-1-ol:NAD+ oxidoreductase, EC 1.1.1.1
   NAD + trans-3-Chloro-2-propene-1-ol <-> H+ + NADH + 3-Chloroallyl aldehyde  (cytosol)
   Genes: Cecum_out_p_ctg_gfa_seq_fa_len_circular__919852_918704
   KEGG R05233; MetaNetX MNXR109409

17. cis-3-Chloro-2-propene-1-ol:NAD+ oxidoreductase, EC 1.1.1.1
   NAD + cis-3-Chloro-2-propene-1-ol <-> H+ + NADH + cis-3-Chloroallyl aldehyde  (cytosol)
   Genes: Cecum_out_p_ctg_gfa_seq_fa_len_circular__919852_918704
   KEGG R05234; MetaNetX MNXR109410

Subsystem: pyruvate fermentation to ethanol II